One subsystem of AGORA2 Citrobacter amalonaticus Y19, a genome-scale metabolic model of Citrobacter amalonaticus Y19, version 2.01: 3 reactions and 5 genes.

1. Aminobutyraldehyde Dehydrogenase, EC 1.2.1.-, 1.2.1.19, 1.2.1.3
   4-Aminobutanal + H2O + NAD+ -> 4-Aminobutanoate + 2 H+ + NADH  (cytosol)
   Genes: g.240294.CDS.3203 or (g.240294.CDS.373 or g.240294.CDS.2611) or g.240294.CDS.3436
   Rhea 19108; KEGG R02549; MetaNetX MNXR95191

2. Aspartate 1-Decarboxylase, EC 4.1.1.11, 4.1.1.15
   L-aspartate + H+ -> beta-alanine + CO2  (cytosol)
   Genes: g.240294.CDS.3528
   Rhea 19500; KEGG R00489; MetaNetX MNXR96077

3. Beta-Aminopropion Aldehyde:NAD+ Oxidoreductase
   beta-Aminopropion aldehyde + H2O + NAD+ -> beta-alanine + 2 H+ + NADH  (cytosol)
   Genes: g.240294.CDS.3436
   MetaNetX MNXR95891

Subsystem: Beta-alanine metabolism